Cardiolipin Biosynthesis CL(18:1(9Z)/18:1(11Z)/18:2(9Z,12Z)/22:6(4Z,7Z,10Z,13Z,16Z,19Z)) (SMP0094470, PW095491)

Organism: Rattus norvegicus
Category: Metabolic

Reactions and transport
1. NADH + Dihydroxyacetone phosphate + Hydrogen Ion => NAD + Glycerol 3-phosphate; catalyst: Glycerol-3-phosphate dehydrogenase [NAD(+)], cytoplasmic (Gpd1l)
2. Oleoyl-CoA + Glycerol 3-phosphate => Coenzyme A + LPA(18:1(9Z)/0:0); catalyst: Glycerol-3-phosphate acyltransferase 2, mitochondrial (Gpat2)
3. LPA(18:1(9Z)/0:0) + cis-Vaccenoyl-CoA => Coenzyme A + PA(18:1(9Z)/18:1(11Z)); catalyst: 1-acylglycerol-3-phosphate O-acyltransferase 1
4. Transport: PA(18:1(9Z)/18:1(11Z)) [Mitochondrial Outer Membrane] => PA(18:1(9Z)/18:1(11Z)) [Mitochondrial Inner Membrane]
5. Cytidine triphosphate + PA(18:1(9Z)/18:1(11Z)) => CDP-DG(18:1(9Z)/18:1(11Z)) + Pyrophosphate; catalyst: Phosphatidate cytidylyltransferase (Cds2); EC 2.7.7.41
6. CDP-DG(18:1(9Z)/18:1(11Z)) + Glycerol 3-phosphate => Cytidine monophosphate + PGP(18:1(9Z)/18:1(11Z)); catalyst: CDP-diacylglycerol--glycerol-3-phosphate 3-phosphatidyltransferase (Pgs1); EC 2.7.8.5
7. Water + PGP(18:1(9Z)/18:1(11Z)) => PG(18:1(9Z)/18:1(11Z)) + Phosphate; catalyst: Phosphatidylglycerophosphatase and protein-tyrosine phosphatase 1 (Ptpmt1)
8. PG(18:1(9Z)/18:1(11Z)) + CDP-DG(18:2(9Z,12Z)/22:6(4Z,7Z,10Z,13Z,16Z,19Z)) => Cytidine monophosphate + CL(18:1(9Z)/18:1(11Z)/18:2(9Z,12Z)/22:6(4Z,7Z,10Z,13Z,16Z,19Z)); catalyst: Cardiolipin synthase (CMP-forming) (Crls1)

Linked pathways
Glycolysis via Dihydroxyacetone phosphate

Proteins
Phosphatidate cytidylyltransferase (Cds2, G3V8W2); Phosphatidylglycerophosphatase and protein-tyrosine phosphatase 1 (Ptpmt1, G3V7B6); CDP-diacylglycerol--glycerol-3-phosphate 3-phosphatidyltransferase (Pgs1, D4A5W8); Cardiolipin synthase (CMP-forming) (Crls1, Q5U2V5); Glycerol-3-phosphate dehydrogenase [NAD(+)] (Gpd1l, D3ZAP9); Glycerol-3-phosphate acyltransferase 2, mitochondrial (Gpat2, D3ZI76); 1-acylglycerol-3-phosphate O-acyltransferase 1

Metabolites
CDP-DG(18:1(9Z)/18:1(11Z)); CDP-DG(18:2(9Z,12Z)/22:6(4Z,7Z,10Z,13Z,16Z,19Z)); CL(18:1(9Z)/18:1(11Z)/18:2(9Z,12Z)/22:6(4Z,7Z,10Z,13Z,16Z,19Z)); Coenzyme A; Cytidine monophosphate; Cytidine triphosphate; Dihydroxyacetone phosphate; Glycerol 3-phosphate; Hydrogen Ion; LPA(18:1(9Z)/0:0); NAD; NADH; Oleoyl-CoA; PA(18:1(9Z)/18:1(11Z)); PG(18:1(9Z)/18:1(11Z)); PGP(18:1(9Z)/18:1(11Z)); Phosphate; Pyrophosphate; Water; cis-Vaccenoyl-CoA

Summary
Cardiolipin (CL) is an important component of the inner mitochondrial membrane where it constitutes about 20% of the total lipid composition. It is essential for the optimal function of numerous enzymes that are involved in mitochondrial energy metabolism (Wikipedia). Cardiolipin biosynthesis occurs mainly in the mitochondria, but there also exists an alternative synthesis route for CDP-diacylglycerol that takes place in the endoplasmic reticulum. This second route may supplement this pathway. All membrane-localized enzymes are coloured dark green in the image. First, dihydroxyacetone phosphate (or glycerone phosphate) from glycolysis is used by the cytosolic enzyme glycerol-3-phosphate dehydrogenase [NAD(+)] to synthesize sn-glycerol 3-phosphate. Second, the mitochondrial outer membrane enzyme glycerol-3-phosphate acyltransferase esterifies an acyl-group to the sn-1 position of sn-glycerol 3-phosphate to form 1-acyl-sn-glycerol 3-phosphate (lysophosphatidic acid or LPA). Third, the enzyme 1-acyl-sn-glycerol-3-phosphate acyltransferase converts LPA into phosphatidic acid (PA or 1,2-diacyl-sn-glycerol 3-phosphate) by esterifying an acyl-group to the sn-2 position of the glycerol backbone. PA is then transferred to the inner mitochondrial membrane to continue cardiolipin synthesis. Fourth, magnesium-dependent phosphatidate cytidylyltransferase catalyzes the conversion of PA into CDP-diacylglycerol. Fifth, CDP-diacylglycerol--glycerol-3-phosphate 3-phosphatidyltransferase synthesizes phosphatidylglycerophosphate (PGP). Sixth, phosphatidylglycerophosphatase and protein-tyrosine phosphatase dephosphorylates PGP to form phosphatidylglycerol (PG). Last, cardiolipin synthase catalyzes the synthesis of cardiolipin by transferring a phosphatidyl group from a second CDP-diacylglycerol to PG. It requires a divalent metal cation cofactor.